One subsystem of AGORA 1.03 Helicobacter cinaedi CCUG 18818, a genome-scale metabolic model of Helicobacter cinaedi CCUG 18818: 122 reactions and 14 genes.

1. 2-methylpropionyl-ACPmalonyl-[acyl-carrier-protein] C-acyltransferase (decarboxylating)
   2-methylpropionyl-ACP,isobutyryl-ACP + proton + Malonyl-[acyl-carrier protein] -> 4-methyl-3-oxo-pentanoyl-ACP + acyl carrier protein + carbon dioxide  (cytosol)
   Genes: (537971.5.peg.1616 and 537971.5.peg.1794) or (537971.5.peg.1794 and 537971.5.peg.948)

2. 4-methyl-3-oxo-pentanoyl-ACPNADP+ oxidoreductase
   4-methyl-3-oxo-pentanoyl-ACP + proton + Nicotinamide adenine dinucleotide phosphate - reduced <-> 4-methyl-3-hydroxy-pentanoyl-ACP + Nicotinamide adenine dinucleotide phosphate  (cytosol)
   Genes: 537971.5.peg.1398 or 537971.5.peg.1613 or 537971.5.peg.1617 or 537971.5.peg.1792 or 537971.5.peg.389

3. 4-methyl-3-hydroxy-pentanoyl-ACP hydro-lyase
   4-methyl-3-hydroxy-pentanoyl-ACP -> 4-methyl-trans-pent-2-enoyl-ACP + Water  (cytosol)
   Genes: 537971.5.peg.328 or (537971.5.peg.386 and 537971.5.peg.387)

4. 4-methyl-trans-pent-2-enoyl-ACPNAD+ oxidoreductase (A-specific)
   4-methyl-trans-pent-2-enoyl-ACP + proton + Nicotinamide adenine dinucleotide - reduced -> 4-methyl-pentanoyl-ACP + Nicotinamide adenine dinucleotide  (cytosol)
   Genes: 537971.5.peg.171

5. 4-methyl-pentanoyl-ACPmalonyl-[acyl-carrier-protein] C-acyltransferase (decarboxylating)
   4-methyl-pentanoyl-ACP + proton + Malonyl-[acyl-carrier protein] -> 6-methyl-3-oxo-heptanoyl-ACP + acyl carrier protein + carbon dioxide  (cytosol)
   Genes: (537971.5.peg.1616 and 537971.5.peg.1794) or (537971.5.peg.1794 and 537971.5.peg.948)

6. 6-methyl-3-oxo-heptanoyl-ACPNADP+ oxidoreductase
   6-methyl-3-oxo-heptanoyl-ACP + proton + Nicotinamide adenine dinucleotide phosphate - reduced <-> 6-methyl-3-hydroxy-heptanoyl-ACP + Nicotinamide adenine dinucleotide phosphate  (cytosol)
   Genes: 537971.5.peg.1398 or 537971.5.peg.1613 or 537971.5.peg.1617 or 537971.5.peg.1792 or 537971.5.peg.389

7. 6-methyl-3-hydroxy-heptanoyl-ACP hydro-lyase
   6-methyl-3-hydroxy-heptanoyl-ACP -> 6-methyl-trans-hept-2-enoyl-ACP + Water  (cytosol)
   Genes: 537971.5.peg.328 or (537971.5.peg.386 and 537971.5.peg.387)

8. 6-methyl-trans-hept-2-enoyl-ACPNAD+ oxidoreductase (A-specific)
   6-methyl-trans-hept-2-enoyl-ACP + proton + Nicotinamide adenine dinucleotide - reduced -> 6-methyl-heptanoyl-ACP + Nicotinamide adenine dinucleotide  (cytosol)
   Genes: 537971.5.peg.171

9. 6-methyl-heptanoyl-ACPmalonyl-[acyl-carrier-protein] C-acyltransferase (decarboxylating)
   6-methyl-heptanoyl-ACP + proton + Malonyl-[acyl-carrier protein] -> 8-methyl-3-oxo-nonanoyl-ACP + acyl carrier protein + carbon dioxide  (cytosol)
   Genes: (537971.5.peg.1616 and 537971.5.peg.1794) or (537971.5.peg.1794 and 537971.5.peg.948)

10. 8-methyl-3-oxo-nonanoyl-ACPNADP+ oxidoreductase
   8-methyl-3-oxo-nonanoyl-ACP + proton + Nicotinamide adenine dinucleotide phosphate - reduced <-> 8-methyl-3-hydroxy-nonanoyl-ACP + Nicotinamide adenine dinucleotide phosphate  (cytosol)
   Genes: 537971.5.peg.1398 or 537971.5.peg.1613 or 537971.5.peg.1617 or 537971.5.peg.1792 or 537971.5.peg.389

11. 8-methyl-3-hydroxy-nonanoyl-ACP hydro-lyase
   8-methyl-3-hydroxy-nonanoyl-ACP -> 8-methyl-trans-non-2-enoyl-ACP + Water  (cytosol)
   Genes: 537971.5.peg.328 or (537971.5.peg.386 and 537971.5.peg.387)

12. 8-methyl-trans-non-2-enoyl-ACPNAD+ oxidoreductase (A-specific)
   8-methyl-trans-non-2-enoyl-ACP + proton + Nicotinamide adenine dinucleotide - reduced -> 8-methyl-nonanoyl-ACP + Nicotinamide adenine dinucleotide  (cytosol)
   Genes: 537971.5.peg.171

13. 8-methyl-nonanoyl-ACPmalonyl-[acyl-carrier-protein] C-acyltransferase (decarboxylating)
   8-methyl-nonanoyl-ACP + proton + Malonyl-[acyl-carrier protein] -> 10-methyl-3-oxo-undecanoyl-ACP + acyl carrier protein + carbon dioxide  (cytosol)
   Genes: (537971.5.peg.1616 and 537971.5.peg.1794) or (537971.5.peg.1794 and 537971.5.peg.948)

14. 10-methyl-3-oxo-undecanoyl-ACPNADP+ oxidoreductase
   10-methyl-3-oxo-undecanoyl-ACP + proton + Nicotinamide adenine dinucleotide phosphate - reduced <-> 10-methyl-3-hydroxy-undecanoyl-ACP + Nicotinamide adenine dinucleotide phosphate  (cytosol)
   Genes: 537971.5.peg.1398 or 537971.5.peg.1613 or 537971.5.peg.1617 or 537971.5.peg.1792 or 537971.5.peg.389

15. 10-methyl-3-hydroxy-undecanoyl-ACP hydro-lyase
   10-methyl-3-hydroxy-undecanoyl-ACP -> 10-methyl-trans-undec-2-enoyl-ACP + Water  (cytosol)
   Genes: 537971.5.peg.328 or (537971.5.peg.386 and 537971.5.peg.387)

16. 10-methyl-trans-undec-2-enoyl-ACPNAD+ oxidoreductase (A-specific)
   10-methyl-trans-undec-2-enoyl-ACP + proton + Nicotinamide adenine dinucleotide - reduced -> 10-methyl-undecanoyl-ACP + Nicotinamide adenine dinucleotide  (cytosol)
   Genes: 537971.5.peg.171

17. 10-methyl-undecanoyl-ACPmalonyl-[acyl-carrier-protein] C-acyltransferase (decarboxylating)
   10-methyl-undecanoyl-ACP + proton + Malonyl-[acyl-carrier protein] -> 12-methyl-3-oxo-tridecanoyl-ACP + acyl carrier protein + carbon dioxide  (cytosol)
   Genes: (537971.5.peg.1616 and 537971.5.peg.1794) or (537971.5.peg.1794 and 537971.5.peg.948)

18. 12-methyl-3-oxo-tridecanoyl-ACPNADP+ oxidoreductase
   12-methyl-3-oxo-tridecanoyl-ACP + proton + Nicotinamide adenine dinucleotide phosphate - reduced <-> 12-methyl-3-hydroxy-tridecanoyl-ACP + Nicotinamide adenine dinucleotide phosphate  (cytosol)
   Genes: 537971.5.peg.1398 or 537971.5.peg.1613 or 537971.5.peg.1617 or 537971.5.peg.1792 or 537971.5.peg.389

19. 12-methyl-3-hydroxy-tridecanoyl-ACP hydro-lyase
   12-methyl-3-hydroxy-tridecanoyl-ACP -> 12-methyl-trans-tridec-2-enoyl-ACP + Water  (cytosol)
   Genes: 537971.5.peg.328 or (537971.5.peg.386 and 537971.5.peg.387)

20. 12-methyl-trans-tridec-2-enoyl-ACPNAD+ oxidoreductase (A-specific)
   12-methyl-trans-tridec-2-enoyl-ACP + proton + Nicotinamide adenine dinucleotide - reduced -> 12-methyl-tridecanoyl-ACP + Nicotinamide adenine dinucleotide  (cytosol)
   Genes: 537971.5.peg.171

21. 12-methyl-tridecanoyl-ACPmalonyl-[acyl-carrier-protein] C-acyltransferase (decarboxylating)
   12-methyl-tridecanoyl-ACP + proton + Malonyl-[acyl-carrier protein] -> 14-methyl-3-oxo-pentadecanoyl-ACP + acyl carrier protein + carbon dioxide  (cytosol)
   Genes: (537971.5.peg.1616 and 537971.5.peg.1794) or (537971.5.peg.1794 and 537971.5.peg.948)

22. 14-methyl-3-oxo-pentadecanoyl-ACPNADP+ oxidoreductase
   14-methyl-3-oxo-pentadecanoyl-ACP + proton + Nicotinamide adenine dinucleotide phosphate - reduced <-> 14-methyl-3-hydroxy-pentadecanoyl-ACP + Nicotinamide adenine dinucleotide phosphate  (cytosol)
   Genes: 537971.5.peg.1398 or 537971.5.peg.1613 or 537971.5.peg.1617 or 537971.5.peg.1792 or 537971.5.peg.389

23. 14-methyl-3-hydroxy-pentadecanoyl-ACP hydro-lyase
   14-methyl-3-hydroxy-pentadecanoyl-ACP -> 14-methyl-trans-pentadec-2-enoyl-ACP + Water  (cytosol)
   Genes: 537971.5.peg.328 or (537971.5.peg.386 and 537971.5.peg.387)

24. 14-methyl-trans-pentadec-2-enoyl-ACPNAD+ oxidoreductase (A-specific)
   14-methyl-trans-pentadec-2-enoyl-ACP + proton + Nicotinamide adenine dinucleotide - reduced -> 14-methyl-pentadecanoyl-ACP + Nicotinamide adenine dinucleotide  (cytosol)
   Genes: 537971.5.peg.171

25. acyl-[acyl-carrier-protein] synthetase  (n-C12:0), EC 6.2.1.
   acyl carrier protein + ATP + laurate -> AMP + Dodecanoyl-ACP (n-C12:0ACP) + Diphosphate  (cytosol)

26. 3-oxoacyl-[acyl-carrier-protein] synthase (n-C14:0), EC 2.3.1.86
   Dodecanoyl-ACP (n-C12:0ACP) + proton + Malonyl-[acyl-carrier protein] -> 3-Oxotetradecanoyl-[acyl-carrier protein] + acyl carrier protein + carbon dioxide  (cytosol)
   Genes: (537971.5.peg.1616 and 537971.5.peg.1794) or (537971.5.peg.1794 and 537971.5.peg.948)

27. 3-oxoacyl-[acyl-carrier-protein] reductase (n-C14:0), EC 1.1.1.100, 2.3.1.-, 2.3.1.85
   3-Oxotetradecanoyl-[acyl-carrier protein] + proton + Nicotinamide adenine dinucleotide phosphate - reduced <-> (R)-3-Hydroxytetradecanoyl-[acyl-carrier protein] + Nicotinamide adenine dinucleotide phosphate  (cytosol)
   Genes: 537971.5.peg.1398 or 537971.5.peg.1613 or 537971.5.peg.1617 or 537971.5.peg.1792 or 537971.5.peg.389

28. 3-hydroxyacyl-[acyl-carrier-protein] dehydratase (n-C14:0), EC 2.3.1.-, 2.3.1.85, 2.3.1.86
   (R)-3-Hydroxytetradecanoyl-[acyl-carrier protein] -> Water + trans-Tetradec-2-enoyl-[acyl-carrier protein]  (cytosol)
   Genes: 537971.5.peg.328 or (537971.5.peg.386 and 537971.5.peg.387)

29. enoyl-[acyl-carrier-protein] reductase (NADH) (n-C14:0), EC 2.3.1.-
   proton + Nicotinamide adenine dinucleotide - reduced + trans-Tetradec-2-enoyl-[acyl-carrier protein] -> Myristoyl-ACP (n-C14:0ACP) + Nicotinamide adenine dinucleotide  (cytosol)
   Genes: 537971.5.peg.171

30. 3-oxoacyl-[acyl-carrier-protein] synthase (n-C16:0), EC 2.3.1.86
   proton + Malonyl-[acyl-carrier protein] + Myristoyl-ACP (n-C14:0ACP) -> 3-Oxohexadecanoyl-[acyl-carrier protein] + acyl carrier protein + carbon dioxide  (cytosol)
   Genes: (537971.5.peg.1616 and 537971.5.peg.1794) or (537971.5.peg.1794 and 537971.5.peg.948)

31. 3-oxoacyl-[acyl-carrier-protein] reductase (n-C16:0), EC 1.1.1.100, 2.3.1.-, 2.3.1.85
   3-Oxohexadecanoyl-[acyl-carrier protein] + proton + Nicotinamide adenine dinucleotide phosphate - reduced <-> R-3-hydroxypalmitoyl-[acyl-carrier protein] + Nicotinamide adenine dinucleotide phosphate  (cytosol)
   Genes: 537971.5.peg.1398 or 537971.5.peg.1613 or 537971.5.peg.1617 or 537971.5.peg.1792 or 537971.5.peg.389

32. 3-hydroxyacyl-[acyl-carrier-protein] dehydratase (n-C16:0), EC 2.3.1.-, 2.3.1.85, 2.3.1.86
   R-3-hydroxypalmitoyl-[acyl-carrier protein] -> Water + trans-Hexadec-2-enoyl-[acyl-carrier protein]  (cytosol)
   Genes: 537971.5.peg.328 or (537971.5.peg.386 and 537971.5.peg.387)

33. enoyl-[acyl-carrier-protein] reductase (NADH) (n-C16:0), EC 1.3.1.9
   proton + Nicotinamide adenine dinucleotide - reduced + trans-Hexadec-2-enoyl-[acyl-carrier protein] -> Nicotinamide adenine dinucleotide + Palmitoyl-ACP (n-C16:0ACP)  (cytosol)
   Genes: 537971.5.peg.171

34. 3-oxoacyl-[acyl-carrier-protein] synthase (n-C18:0), EC 2.3.1.41
   proton + Malonyl-[acyl-carrier protein] + Palmitoyl-ACP (n-C16:0ACP) -> 3-Oxooctadecanoyl-[acyl-carrier protein] + acyl carrier protein + carbon dioxide  (cytosol)
   Genes: (537971.5.peg.1616 and 537971.5.peg.1794) or (537971.5.peg.1794 and 537971.5.peg.948)

35. 3-oxoacyl-[acyl-carrier-protein] reductase (n-C18:0), EC 1.1.1.100
   3-Oxooctadecanoyl-[acyl-carrier protein] + proton + Nicotinamide adenine dinucleotide phosphate - reduced <-> (R)-3-Hydroxyoctadecanoyl-[acyl-carrier protein] + Nicotinamide adenine dinucleotide phosphate  (cytosol)
   Genes: 537971.5.peg.1398 or 537971.5.peg.1613 or 537971.5.peg.1617 or 537971.5.peg.1792 or 537971.5.peg.389

36. 3-hydroxyacyl-[acyl-carrier-protein] dehydratase (n-C18:0), EC 2.3.1.-, 4.2.1.-, 4.2.1.61
   (R)-3-Hydroxyoctadecanoyl-[acyl-carrier protein] -> Water + trans-octadec-2-enoyl-[acyl-carrier protein]  (cytosol)
   Genes: 537971.5.peg.328 or (537971.5.peg.386 and 537971.5.peg.387)

37. enoyl-[acyl-carrier-protein] reductase (NADH) (n-C18:0), EC 1.3.1.9
   proton + Nicotinamide adenine dinucleotide - reduced + trans-octadec-2-enoyl-[acyl-carrier protein] -> Nicotinamide adenine dinucleotide + Octadecanoyl-ACP (n-C18:0ACP)  (cytosol)
   Genes: 537971.5.peg.171

38. 3-hydroxy-palmetoyl-ACP synthesis
   2 proton + Malonyl-[acyl-carrier protein] + Myristoyl-ACP (n-C14:0ACP) + Nicotinamide adenine dinucleotide phosphate - reduced -> R-3-hydroxypalmitoyl-[acyl-carrier protein] + acyl carrier protein + carbon dioxide + Nicotinamide adenine dinucleotide phosphate  (cytosol)

39. 3-methylbutanoyl-ACPmalonyl-[acyl-carrier-protein] C-acyltransferase (decarboxylating)
   3-methylbutanoyl-ACP,isovaleryl-ACP + proton + Malonyl-[acyl-carrier protein] -> 5-methyl-3-oxo-hexanoyl-ACP + acyl carrier protein + carbon dioxide  (cytosol)
   Genes: (537971.5.peg.1616 and 537971.5.peg.1794) or (537971.5.peg.1794 and 537971.5.peg.948)

40. 5-methyl-3-oxo-hexanoyl-ACPNADP+ oxidoreductase
   5-methyl-3-oxo-hexanoyl-ACP + proton + Nicotinamide adenine dinucleotide phosphate - reduced <-> 5-methyl-3-hydroxy-hexanoyl-ACP + Nicotinamide adenine dinucleotide phosphate  (cytosol)
   Genes: 537971.5.peg.1398 or 537971.5.peg.1613 or 537971.5.peg.1617 or 537971.5.peg.1792 or 537971.5.peg.389

41. 5-methyl-3-hydroxy-hexanoyl-ACP hydro-lyase
   5-methyl-3-hydroxy-hexanoyl-ACP -> 5-methyl-trans-hex-2-enoyl-ACP + Water  (cytosol)
   Genes: 537971.5.peg.328 or (537971.5.peg.386 and 537971.5.peg.387)

42. 5-methyl-trans-hex-2-enoyl-ACPNAD+ oxidoreductase (A-specific)
   5-methyl-trans-hex-2-enoyl-ACP + proton + Nicotinamide adenine dinucleotide - reduced -> 5-methyl-hexanoyl-ACP + Nicotinamide adenine dinucleotide  (cytosol)
   Genes: 537971.5.peg.171

43. 5-methyl-hexanoyl-ACPmalonyl-[acyl-carrier-protein] C-acyltransferase (decarboxylating)
   5-methyl-hexanoyl-ACP + proton + Malonyl-[acyl-carrier protein] -> 7-methyl-3-oxo-octanoyl-ACP + acyl carrier protein + carbon dioxide  (cytosol)
   Genes: (537971.5.peg.1616 and 537971.5.peg.1794) or (537971.5.peg.1794 and 537971.5.peg.948)

44. 7-methyl-3-oxo-octanoyl-ACPNADP+ oxidoreductase
   7-methyl-3-oxo-octanoyl-ACP + proton + Nicotinamide adenine dinucleotide phosphate - reduced <-> 7-methyl-3-hydroxy-octanoyl-ACP + Nicotinamide adenine dinucleotide phosphate  (cytosol)
   Genes: 537971.5.peg.1398 or 537971.5.peg.1613 or 537971.5.peg.1617 or 537971.5.peg.1792 or 537971.5.peg.389

45. 7-methyl-3-hydroxy-octanoyl-ACP hydro-lyase
   7-methyl-3-hydroxy-octanoyl-ACP -> 7-methyl-trans-oct-2-enoyl-ACP + Water  (cytosol)
   Genes: 537971.5.peg.328 or (537971.5.peg.386 and 537971.5.peg.387)

46. 7-methyl-trans-oct-2-enoyl-ACPNAD+ oxidoreductase (A-specific)
   7-methyl-trans-oct-2-enoyl-ACP + proton + Nicotinamide adenine dinucleotide - reduced -> 7-methyl-octanoyl-ACP + Nicotinamide adenine dinucleotide  (cytosol)
   Genes: 537971.5.peg.171

47. 7-methyl-octanoyl-ACPmalonyl-[acyl-carrier-protein] C-acyltransferase (decarboxylating)
   7-methyl-octanoyl-ACP + proton + Malonyl-[acyl-carrier protein] -> 9-methyl-3-oxo-decanoyl-ACP + acyl carrier protein + carbon dioxide  (cytosol)
   Genes: (537971.5.peg.1616 and 537971.5.peg.1794) or (537971.5.peg.1794 and 537971.5.peg.948)

48. 9-methyl-3-oxo-decanoyl-ACPNADP+ oxidoreductase
   9-methyl-3-oxo-decanoyl-ACP + proton + Nicotinamide adenine dinucleotide phosphate - reduced <-> 9-methyl-3-hydroxy-decanoyl-ACP + Nicotinamide adenine dinucleotide phosphate  (cytosol)
   Genes: 537971.5.peg.1398 or 537971.5.peg.1613 or 537971.5.peg.1617 or 537971.5.peg.1792 or 537971.5.peg.389

49. 9-methyl-3-hydroxy-decanoyl-ACP hydro-lyase
   9-methyl-3-hydroxy-decanoyl-ACP -> 9-methyl-trans-dec-2-enoyl-ACP + Water  (cytosol)
   Genes: 537971.5.peg.328 or (537971.5.peg.386 and 537971.5.peg.387)

50. 9-methyl-trans-dec-2-enoyl-ACPNAD+ oxidoreductase (A-specific)
   9-methyl-trans-dec-2-enoyl-ACP + proton + Nicotinamide adenine dinucleotide - reduced -> 9-methyl-decanoyl-ACP + Nicotinamide adenine dinucleotide  (cytosol)
   Genes: 537971.5.peg.171

51. 9-methyl-decanoyl-ACPmalonyl-[acyl-carrier-protein] C-acyltransferase (decarboxylating)
   9-methyl-decanoyl-ACP + proton + Malonyl-[acyl-carrier protein] -> 11-methyl-3-oxo-dodecanoyl-ACP + acyl carrier protein + carbon dioxide  (cytosol)
   Genes: (537971.5.peg.1616 and 537971.5.peg.1794) or (537971.5.peg.1794 and 537971.5.peg.948)

52. 11-methyl-3-oxo-dodecanoyl-ACPNADP+ oxidoreductase
   11-methyl-3-oxo-dodecanoyl-ACP + proton + Nicotinamide adenine dinucleotide phosphate - reduced <-> 11-methyl-3-hydroxy-dodecanoyl-ACP + Nicotinamide adenine dinucleotide phosphate  (cytosol)
   Genes: 537971.5.peg.1398 or 537971.5.peg.1613 or 537971.5.peg.1617 or 537971.5.peg.1792 or 537971.5.peg.389

53. 11-methyl-3-hydroxy-dodecanoyl-ACP hydro-lyase
   11-methyl-3-hydroxy-dodecanoyl-ACP -> 11-methyl-trans-dodec-2-enoyl-ACP + Water  (cytosol)
   Genes: 537971.5.peg.328 or (537971.5.peg.386 and 537971.5.peg.387)

54. 11-methyl-trans-dodec-2-enoyl-ACPNAD+ oxidoreductase (A-specific)
   11-methyl-trans-dodec-2-enoyl-ACP + proton + Nicotinamide adenine dinucleotide - reduced -> 11-methyl-dodecanoyl-ACP + Nicotinamide adenine dinucleotide  (cytosol)
   Genes: 537971.5.peg.171

55. 11-methyl-dodecanoyl-ACPmalonyl-[acyl-carrier-protein] C-acyltransferase (decarboxylating)
   11-methyl-dodecanoyl-ACP + proton + Malonyl-[acyl-carrier protein] -> 13-methyl-3-oxo-tetra-decanoyl-ACP + acyl carrier protein + carbon dioxide  (cytosol)
   Genes: (537971.5.peg.1616 and 537971.5.peg.1794) or (537971.5.peg.1794 and 537971.5.peg.948)

56. 13-methyl-3-oxo-tetra-decanoyl-ACPNADP+ oxidoreductase
   13-methyl-3-oxo-tetra-decanoyl-ACP + proton + Nicotinamide adenine dinucleotide phosphate - reduced <-> 13-methyl-3-hydroxy-tetra-decanoyl-ACP + Nicotinamide adenine dinucleotide phosphate  (cytosol)
   Genes: 537971.5.peg.1398 or 537971.5.peg.1613 or 537971.5.peg.1617 or 537971.5.peg.1792 or 537971.5.peg.389

57. 13-methyl-3-hydroxy-tetra-decanoyl-ACP hydro-lyase
   13-methyl-3-hydroxy-tetra-decanoyl-ACP -> 13-methyl-trans-tetra-dec-2-enoyl-ACP + Water  (cytosol)
   Genes: 537971.5.peg.328 or (537971.5.peg.386 and 537971.5.peg.387)

58. 13-methyl-trans-tetra-dec-2-enoyl-ACPNAD+ oxidoreductase (A-specific)
   13-methyl-trans-tetra-dec-2-enoyl-ACP + proton + Nicotinamide adenine dinucleotide - reduced -> 13-methyl-tetra-decanoyl-ACP + Nicotinamide adenine dinucleotide  (cytosol)
   Genes: 537971.5.peg.171

59. 13-methyl-tetra-decanoyl-ACPmalonyl-[acyl-carrier-protein] C-acyltransferase (decarboxylating)
   13-methyl-tetra-decanoyl-ACP + proton + Malonyl-[acyl-carrier protein] -> 15-methyl-3-oxo-hexa-decanoyl-ACP + acyl carrier protein + carbon dioxide  (cytosol)
   Genes: (537971.5.peg.1616 and 537971.5.peg.1794) or (537971.5.peg.1794 and 537971.5.peg.948)

60. 15-methyl-3-oxo-hexa-decanoyl-ACPNADP+ oxidoreductase
   15-methyl-3-oxo-hexa-decanoyl-ACP + proton + Nicotinamide adenine dinucleotide phosphate - reduced <-> 15-methyl-3-hydroxy-hexa-decanoyl-ACP + Nicotinamide adenine dinucleotide phosphate  (cytosol)
   Genes: 537971.5.peg.1398 or 537971.5.peg.1613 or 537971.5.peg.1617 or 537971.5.peg.1792 or 537971.5.peg.389

61. 15-methyl-3-hydroxy-hexa-decanoyl-ACP hydro-lyase
   15-methyl-3-hydroxy-hexa-decanoyl-ACP -> 15-methyl-trans-hexa-dec-2-enoyl-ACP + Water  (cytosol)
   Genes: 537971.5.peg.328 or (537971.5.peg.386 and 537971.5.peg.387)

62. 15-methyl-trans-hexa-dec-2-enoyl-ACPNAD+ oxidoreductase (A-specific)
   15-methyl-trans-hexa-dec-2-enoyl-ACP + proton + Nicotinamide adenine dinucleotide - reduced -> 15-methyl-hexa-decanoyl-ACP + Nicotinamide adenine dinucleotide  (cytosol)
   Genes: 537971.5.peg.171

63. 4-methyl-3-oxo-hexanoyl-ACPmalonyl-[acyl-carrier-protein] C-acyltransferase (decarboxylating)
   2-methylbutanoyl-ACP,2-methylbutyryl-ACP + proton + Malonyl-[acyl-carrier protein] -> 4-methyl-3-oxo-hexanoyl-ACP + acyl carrier protein + carbon dioxide  (cytosol)
   Genes: (537971.5.peg.1616 and 537971.5.peg.1794) or (537971.5.peg.1794 and 537971.5.peg.948)

64. 4-methyl-3-oxo-hexanoyl-ACPNADP+ oxidoreductase
   4-methyl-3-oxo-hexanoyl-ACP + proton + Nicotinamide adenine dinucleotide phosphate - reduced <-> 4-methyl-3-hydroxy-hexanoyl-ACP + Nicotinamide adenine dinucleotide phosphate  (cytosol)
   Genes: 537971.5.peg.1398 or 537971.5.peg.1613 or 537971.5.peg.1617 or 537971.5.peg.1792 or 537971.5.peg.389

65. 4-methyl-3-hydroxy-hexanoyl-ACP hydro-lyase
   4-methyl-3-hydroxy-hexanoyl-ACP -> 4-methyl-trans-hex-2-enoyl-ACP + Water  (cytosol)
   Genes: 537971.5.peg.328 or (537971.5.peg.386 and 537971.5.peg.387)

66. 4-methyl-trans-hex-2-enoyl-ACPNAD+ oxidoreductase (A-specific)
   4-methyl-trans-hex-2-enoyl-ACP + proton + Nicotinamide adenine dinucleotide - reduced -> 4-methyl-hexanoyl-ACP + Nicotinamide adenine dinucleotide  (cytosol)
   Genes: 537971.5.peg.171

67. 4-methyl-hexanoyl-ACPmalonyl-[acyl-carrier-protein] C-acyltransferase (decarboxylating)
   4-methyl-hexanoyl-ACP + proton + Malonyl-[acyl-carrier protein] -> 6-methyl-3-oxo-octanoyl-ACP + acyl carrier protein + carbon dioxide  (cytosol)
   Genes: (537971.5.peg.1616 and 537971.5.peg.1794) or (537971.5.peg.1794 and 537971.5.peg.948)

68. 6-methyl-3-oxo-octanoyl-ACPNADP+ oxidoreductase
   6-methyl-3-oxo-octanoyl-ACP + proton + Nicotinamide adenine dinucleotide phosphate - reduced <-> 6-methyl-3-hydroxy-octanoyl-ACP + Nicotinamide adenine dinucleotide phosphate  (cytosol)
   Genes: 537971.5.peg.1398 or 537971.5.peg.1613 or 537971.5.peg.1617 or 537971.5.peg.1792 or 537971.5.peg.389

69. 6-methyl-3-hydroxy-octanoyl-ACP hydro-lyase
   6-methyl-3-hydroxy-octanoyl-ACP -> 6-methyl-trans-oct-2-enoyl-ACP + Water  (cytosol)
   Genes: 537971.5.peg.328 or (537971.5.peg.386 and 537971.5.peg.387)

70. 6-methyl-trans-oct-2-enoyl-ACPNAD+ oxidoreductase (A-specific)
   6-methyl-trans-oct-2-enoyl-ACP + proton + Nicotinamide adenine dinucleotide - reduced -> 6-methyl-octanoyl-ACP + Nicotinamide adenine dinucleotide  (cytosol)
   Genes: 537971.5.peg.171

71. 6-methyl-octanoyl-ACPmalonyl-[acyl-carrier-protein] C-acyltransferase (decarboxylating)
   6-methyl-octanoyl-ACP + proton + Malonyl-[acyl-carrier protein] -> 8-methyl-3-oxo-decanoyl-ACP + acyl carrier protein + carbon dioxide  (cytosol)
   Genes: (537971.5.peg.1616 and 537971.5.peg.1794) or (537971.5.peg.1794 and 537971.5.peg.948)

72. 8-methyl-3-oxo-decanoyl-ACPNADP+ oxidoreductase
   8-methyl-3-oxo-decanoyl-ACP + proton + Nicotinamide adenine dinucleotide phosphate - reduced <-> 8-methyl-3-hydroxy-decanoyl-ACP + Nicotinamide adenine dinucleotide phosphate  (cytosol)
   Genes: 537971.5.peg.1398 or 537971.5.peg.1613 or 537971.5.peg.1617 or 537971.5.peg.1792 or 537971.5.peg.389

73. 8-methyl-3-hydroxy-decanoyl-ACP hydro-lyase
   8-methyl-3-hydroxy-decanoyl-ACP -> 8-methyl-trans-dec-2-enoyl-ACP + Water  (cytosol)
   Genes: 537971.5.peg.328 or (537971.5.peg.386 and 537971.5.peg.387)

74. 8-methyl-trans-dec-2-enoyl-ACPNAD+ oxidoreductase (A-specific)
   8-methyl-trans-dec-2-enoyl-ACP + proton + Nicotinamide adenine dinucleotide - reduced -> 8-methyl-decanoyl-ACP + Nicotinamide adenine dinucleotide  (cytosol)
   Genes: 537971.5.peg.171

75. 8-methyl-decanoyl-ACPmalonyl-[acyl-carrier-protein] C-acyltransferase (decarboxylating)
   8-methyl-decanoyl-ACP + proton + Malonyl-[acyl-carrier protein] -> 10-methyl-3-oxo-dodecanoyl-ACP + acyl carrier protein + carbon dioxide  (cytosol)
   Genes: (537971.5.peg.1616 and 537971.5.peg.1794) or (537971.5.peg.1794 and 537971.5.peg.948)

76. 10-methyl-3-oxo-dodecanoyl-ACPNADP+ oxidoreductase
   10-methyl-3-oxo-dodecanoyl-ACP + proton + Nicotinamide adenine dinucleotide phosphate - reduced <-> 10-methyl-3-hydroxy-dodecanoyl-ACP + Nicotinamide adenine dinucleotide phosphate  (cytosol)
   Genes: 537971.5.peg.1398 or 537971.5.peg.1613 or 537971.5.peg.1617 or 537971.5.peg.1792 or 537971.5.peg.389

77. 10-methyl-3-hydroxy-dodecanoyl-ACP hydro-lyase
   10-methyl-3-hydroxy-dodecanoyl-ACP -> 10-methyl-trans-dodec-2-enoyl-ACP + Water  (cytosol)
   Genes: 537971.5.peg.328 or (537971.5.peg.386 and 537971.5.peg.387)

78. 10-methyl-trans-dodec-2-enoyl-ACPNAD+ oxidoreductase (A-specific)
   10-methyl-trans-dodec-2-enoyl-ACP + proton + Nicotinamide adenine dinucleotide - reduced -> 10-methyl-dodecanoyl-ACP + Nicotinamide adenine dinucleotide  (cytosol)
   Genes: 537971.5.peg.171

79. 10-methyl-dodecanoyl-ACPmalonyl-[acyl-carrier-protein] C-acyltransferase (decarboxylating)
   10-methyl-dodecanoyl-ACP + proton + Malonyl-[acyl-carrier protein] -> 12-methyl-3-oxo-tetra-decanoyl-ACP + acyl carrier protein + carbon dioxide  (cytosol)
   Genes: (537971.5.peg.1616 and 537971.5.peg.1794) or (537971.5.peg.1794 and 537971.5.peg.948)

80. 12-methyl-3-oxo-tetra-decanoyl-ACPNADP+ oxidoreductase
   12-methyl-3-oxo-tetra-decanoyl-ACP + proton + Nicotinamide adenine dinucleotide phosphate - reduced <-> 12-methyl-3-hydroxy-tetra-decanoyl-ACP + Nicotinamide adenine dinucleotide phosphate  (cytosol)
   Genes: 537971.5.peg.1398 or 537971.5.peg.1613 or 537971.5.peg.1617 or 537971.5.peg.1792 or 537971.5.peg.389

81. 12-methyl-3-hydroxy-tetra-decanoyl-ACP hydro-lyase
   12-methyl-3-hydroxy-tetra-decanoyl-ACP -> 12-methyl-trans-tetra-dec-2-enoyl-ACP + Water  (cytosol)
   Genes: 537971.5.peg.328 or (537971.5.peg.386 and 537971.5.peg.387)

82. 12-methyl-trans-tetra-dec-2-enoyl-ACPNAD+ oxidoreductase (A-specific)
   12-methyl-trans-tetra-dec-2-enoyl-ACP + proton + Nicotinamide adenine dinucleotide - reduced -> 12-methyl-tetra-decanoyl-ACP + Nicotinamide adenine dinucleotide  (cytosol)
   Genes: 537971.5.peg.171

83. 12-methyl-tetra-decanoyl-ACPmalonyl-[acyl-carrier-protein] C-acyltransferase (decarboxylating)
   12-methyl-tetra-decanoyl-ACP + proton + Malonyl-[acyl-carrier protein] -> 14-methyl-3-oxo-hexa-decanoyl-ACP + acyl carrier protein + carbon dioxide  (cytosol)
   Genes: (537971.5.peg.1616 and 537971.5.peg.1794) or (537971.5.peg.1794 and 537971.5.peg.948)

84. 14-methyl-3-oxo-hexa-decanoyl-ACPNADP+ oxidoreductase
   14-methyl-3-oxo-hexa-decanoyl-ACP + proton + Nicotinamide adenine dinucleotide phosphate - reduced <-> 14-methyl-3-hydroxy-hexa-decanoyl-ACP + Nicotinamide adenine dinucleotide phosphate  (cytosol)
   Genes: 537971.5.peg.1398 or 537971.5.peg.1613 or 537971.5.peg.1617 or 537971.5.peg.1792 or 537971.5.peg.389

85. 14-methyl-3-hydroxy-hexa-decanoyl-ACP hydro-lyase
   14-methyl-3-hydroxy-hexa-decanoyl-ACP -> 14-methyl-trans-hexa-dec-2-enoyl-ACP + Water  (cytosol)
   Genes: 537971.5.peg.328 or (537971.5.peg.386 and 537971.5.peg.387)

86. 14-methyl-trans-hexa-dec-2-enoyl-ACPNAD+ oxidoreductase (A-specific)
   14-methyl-trans-hexa-dec-2-enoyl-ACP + proton + Nicotinamide adenine dinucleotide - reduced -> 14-methyl-hexa-decanoyl-ACP + Nicotinamide adenine dinucleotide  (cytosol)
   Genes: 537971.5.peg.171

87. acyl-CoA dehydrogenase (octanoyl-CoA), reversed
   proton + Nicotinamide adenine dinucleotide - reduced + trans-Oct-2-enoyl-CoA -> Nicotinamide adenine dinucleotide + Octanoyl-CoA (n-C8:0CoA)  (cytosol)
   Genes: 537971.5.peg.1740

88. acyl-CoA dehydrogenase (decanoyl-CoA), reversed
   trans-Dec-2-enoyl-CoA + proton + Nicotinamide adenine dinucleotide - reduced -> Decanoyl-CoA (n-C10:0CoA) + Nicotinamide adenine dinucleotide  (cytosol)
   Genes: 537971.5.peg.1740

89. acyl-CoA dehydrogenase (dodecanoyl-CoA), reversed
   trans-Dodec-2-enoyl-CoA + proton + Nicotinamide adenine dinucleotide - reduced -> Dodecanoyl-CoA (n-C12:0CoA) + Nicotinamide adenine dinucleotide  (cytosol)
   Genes: 537971.5.peg.1740

90. acyl-CoA dehydrogenase (tetradecanoyl-CoA), reversed
   proton + Nicotinamide adenine dinucleotide - reduced + trans-Tetradec-2-enoyl-CoA -> Nicotinamide adenine dinucleotide + Tetradecanoyl-CoA (n-C14:0CoA)  (cytosol)
   Genes: 537971.5.peg.1740

91. fatty-acid--CoA ligase (tetradecanoate)
   ATP + Coenzyme A + tetradecanoate (n-C14:0) <-> AMP + Diphosphate + Tetradecanoyl-CoA (n-C14:0CoA)  (cytosol)
   Genes: 537971.5.peg.393

92. acyl-CoA dehydrogenase (hexadecanoyl-CoA), irreversible
   proton + trans-Hexadec-2-enoyl-CoA + Nicotinamide adenine dinucleotide - reduced -> Nicotinamide adenine dinucleotide + Palmitoyl-CoA (n-C16:0CoA)  (cytosol)
   Genes: 537971.5.peg.1740

93. fatty-acid--CoA ligase (hexadecanoate), EC 6.2.1.3
   ATP + Coenzyme A + Hexadecanoate (n-C16:0) <-> AMP + Palmitoyl-CoA (n-C16:0CoA) + Diphosphate  (cytosol)
   Genes: 537971.5.peg.393

94. Fatty-Acid- Coenzyme A Ligase (Hexadecenoate)
   ATP + Coenzyme A + Hexadecenoate (n-C16:1) <-> AMP + Hexadecenoyl-CoA (n-C16:1CoA) + Diphosphate  (cytosol)
   Genes: 537971.5.peg.393

95. fatty-acid--CoA ligase (octadecanoate), EC 6.2.1.3
   ATP + Coenzyme A + octadecanoate (n-C18:0) <-> AMP + Diphosphate + Stearoyl-CoA (n-C18:0CoA)  (cytosol)
   Genes: 537971.5.peg.393

96. fatty-acid--CoA ligase (octadecenoate)
   ATP + Coenzyme A + octadecenoate (n-C18:1) <-> AMP + Octadecenoyl-CoA (n-C18:1CoA) + Diphosphate  (cytosol)
   Genes: 537971.5.peg.393

97. fatty-acid--CoA ligase (ANTEISO15)
   ATP + Coenzyme A + Fatty acid (Anteiso-C15:0) <-> fa4coa,Anteiso-C15:0 CoA Anteisopentadecanoyl-CoA + AMP + Diphosphate  (cytosol)
   Genes: 537971.5.peg.393

98. fatty-acid--CoA ligase (ANTEISO17)
   ATP + Coenzyme A + Fatty acid (Anteiso-C17:0) <-> fa12coa,Anteiso-C17:0 CoA Anteisoheptadecanoyl-CoA + AMP + Diphosphate  (cytosol)
   Genes: 537971.5.peg.393

99. fatty-acid--CoA ligase (ISO14)
   ATP + Coenzyme A + Fatty acid (Iso-C14:0) <-> AMP + fa1coa,Iso-C14:0 CoA Isotetradecanoyl-CoA + Diphosphate  (cytosol)
   Genes: 537971.5.peg.393

100. fatty-acid--CoA ligase (ISO15)
   ATP + Coenzyme A + Fatty acid (Iso-C15:0) <-> AMP + fa3coa,Iso-C15:0 CoA Isopentadecanoyl-CoA + Diphosphate  (cytosol)
   Genes: 537971.5.peg.393

101. fatty-acid--CoA ligase (ISO16)
   ATP + Coenzyme A + Fatty acid (iso-C16:0) <-> AMP + fa6coa,Iso-C16:0 CoA Isohexadecanoyl-CoA + Diphosphate  (cytosol)
   Genes: 537971.5.peg.393

102. fatty-acid--CoA ligase (ISO17)
   ATP + Coenzyme A + Fatty acid (Iso-C17:0) <-> AMP + fa11coa, Iso-C17:0 CoA Isoheptadecanoyl-CoA + Diphosphate  (cytosol)
   Genes: 537971.5.peg.393

103. beta-ketoacyl-ACP synthase, EC 2.3.1.-, 2.3.1.179, 2.3.1.180
   Acetyl-ACP + proton + Malonyl-[acyl-carrier protein] -> acyl carrier protein + Acetoacetyl-ACP + carbon dioxide  (cytosol)
   Genes: (537971.5.peg.1616 and 537971.5.peg.1794) or (537971.5.peg.1794 and 537971.5.peg.948)

104. 3-oxoacyl-[acyl-carrier-protein] reductase (n-C4:0), EC 1.1.1.100
   Acetoacetyl-ACP + proton + Nicotinamide adenine dinucleotide phosphate - reduced <-> (3R)-3-Hydroxyacyl-[acyl-carrier protein] + Nicotinamide adenine dinucleotide phosphate  (cytosol)
   Genes: 537971.5.peg.1398 or 537971.5.peg.1613 or 537971.5.peg.1617 or 537971.5.peg.1792 or 537971.5.peg.389

105. 3-hydroxyacyl-[acyl-carrier-protein] dehydratase (n-C4:0), EC 4.2.1.58
   (3R)-3-Hydroxyacyl-[acyl-carrier protein] -> But-2-enoyl-[acyl-carrier protein] + Water  (cytosol)
   Genes: 537971.5.peg.328 or (537971.5.peg.386 and 537971.5.peg.387)

106. enoyl-[acyl-carrier-protein] reductase (NADH) (n-C4:0), EC 2.3.1.-
   But-2-enoyl-[acyl-carrier protein] + proton + Nicotinamide adenine dinucleotide - reduced -> Butyryl-ACP (n-C4:0ACP) + Nicotinamide adenine dinucleotide  (cytosol)
   Genes: 537971.5.peg.171

107. 3-oxoacyl-[acyl-carrier-protein] synthase (n-C6:0), EC 2.3.1.86
   Butyryl-ACP (n-C4:0ACP) + proton + Malonyl-[acyl-carrier protein] -> 3-Oxohexanoyl-[acyl-carrier protein] + acyl carrier protein + carbon dioxide  (cytosol)
   Genes: (537971.5.peg.1616 and 537971.5.peg.1794) or (537971.5.peg.1794 and 537971.5.peg.948)

108. 3-oxoacyl-[acyl-carrier-protein] reductase (n-C6:0), EC 1.1.1.100, 2.3.1.-, 2.3.1.85
   3-Oxohexanoyl-[acyl-carrier protein] + proton + Nicotinamide adenine dinucleotide phosphate - reduced <-> (R)-3-Hydroxyhexanoyl-[acyl-carrier protein] + Nicotinamide adenine dinucleotide phosphate  (cytosol)
   Genes: 537971.5.peg.1398 or 537971.5.peg.1613 or 537971.5.peg.1617 or 537971.5.peg.1792 or 537971.5.peg.389

109. 3-hydroxyacyl-[acyl-carrier-protein] dehydratase (n-C6:0), EC 2.3.1.-, 2.3.1.85, 2.3.1.86
   (R)-3-Hydroxyhexanoyl-[acyl-carrier protein] -> Water + trans-Hex-2-enoyl-[acyl-carrier protein]  (cytosol)
   Genes: 537971.5.peg.328 or (537971.5.peg.386 and 537971.5.peg.387)

110. enoyl-[acyl-carrier-protein] reductase (NADH) (n-C6:0), EC 2.3.1.-
   proton + Nicotinamide adenine dinucleotide - reduced + trans-Hex-2-enoyl-[acyl-carrier protein] -> Hexanoyl-ACP (n-C6:0ACP) + Nicotinamide adenine dinucleotide  (cytosol)
   Genes: 537971.5.peg.171

111. 3-oxoacyl-[acyl-carrier-protein] synthase (n-C8:0), EC 2.3.1.86
   proton + Hexanoyl-ACP (n-C6:0ACP) + Malonyl-[acyl-carrier protein] -> 3-Oxooctanoyl-[acyl-carrier protein] + acyl carrier protein + carbon dioxide  (cytosol)
   Genes: (537971.5.peg.1616 and 537971.5.peg.1794) or (537971.5.peg.1794 and 537971.5.peg.948)

112. 3-oxoacyl-[acyl-carrier-protein] reductase (n-C8:0), EC 1.1.1.100, 2.3.1.-, 2.3.1.85
   3-Oxooctanoyl-[acyl-carrier protein] + proton + Nicotinamide adenine dinucleotide phosphate - reduced <-> (R)-3-Hydroxyoctanoyl-[acyl-carrier protein] + Nicotinamide adenine dinucleotide phosphate  (cytosol)
   Genes: 537971.5.peg.1398 or 537971.5.peg.1613 or 537971.5.peg.1617 or 537971.5.peg.1792 or 537971.5.peg.389

113. 3-hydroxyacyl-[acyl-carrier-protein] dehydratase (n-C8:0), EC 2.3.1.-, 2.3.1.85, 2.3.1.86
   (R)-3-Hydroxyoctanoyl-[acyl-carrier protein] -> Water + trans-Oct-2-enoyl-[acyl-carrier protein]  (cytosol)
   Genes: 537971.5.peg.328 or (537971.5.peg.386 and 537971.5.peg.387)

114. enoyl-[acyl-carrier-protein] reductase (NADH) (n-C8:0), EC 2.3.1.-
   proton + Nicotinamide adenine dinucleotide - reduced + trans-Oct-2-enoyl-[acyl-carrier protein] -> Nicotinamide adenine dinucleotide + Octanoyl-ACP (n-C8:0ACP)  (cytosol)
   Genes: 537971.5.peg.171

115. 3-oxoacyl-[acyl-carrier-protein] synthase (n-C10:0), EC 2.3.1.86
   proton + Malonyl-[acyl-carrier protein] + Octanoyl-ACP (n-C8:0ACP) -> 3-Oxodecanoyl-[acyl-carrier protein] + acyl carrier protein + carbon dioxide  (cytosol)
   Genes: (537971.5.peg.1616 and 537971.5.peg.1794) or (537971.5.peg.1794 and 537971.5.peg.948)

116. 3-oxoacyl-[acyl-carrier-protein] reductase (n-C10:0), EC 1.1.1.100, 2.3.1.-, 2.3.1.85
   3-Oxodecanoyl-[acyl-carrier protein] + proton + Nicotinamide adenine dinucleotide phosphate - reduced <-> (R)-3-Hydroxydecanoyl-[acyl-carrier protein] + Nicotinamide adenine dinucleotide phosphate  (cytosol)
   Genes: 537971.5.peg.1398 or 537971.5.peg.1613 or 537971.5.peg.1617 or 537971.5.peg.1792 or 537971.5.peg.389

117. 3-hydroxyacyl-[acyl-carrier-protein] dehydratase (n-C10:0), EC 2.3.1.-, 2.3.1.85, 2.3.1.86
   (R)-3-Hydroxydecanoyl-[acyl-carrier protein] -> Water + trans-Dec-2-enoyl-[acyl-carrier protein]  (cytosol)
   Genes: 537971.5.peg.328 or (537971.5.peg.386 and 537971.5.peg.387)

118. enoyl-[acyl-carrier-protein] reductase (NADH) (n-C10:0), EC 2.3.1.-
   proton + Nicotinamide adenine dinucleotide - reduced + trans-Dec-2-enoyl-[acyl-carrier protein] -> Decanoyl-ACP (n-C10:0ACP) + Nicotinamide adenine dinucleotide  (cytosol)
   Genes: 537971.5.peg.171

119. 3-oxoacyl-[acyl-carrier-protein] synthase (n-C12:0), EC 2.3.1.86
   Decanoyl-ACP (n-C10:0ACP) + proton + Malonyl-[acyl-carrier protein] -> 3-Oxododecanoyl-[acyl-carrier protein] + acyl carrier protein + carbon dioxide  (cytosol)
   Genes: (537971.5.peg.1616 and 537971.5.peg.1794) or (537971.5.peg.1794 and 537971.5.peg.948)

120. 3-oxoacyl-[acyl-carrier-protein] reductase (n-C12:0), EC 1.1.1.100, 2.3.1.-, 2.3.1.85
   3-Oxododecanoyl-[acyl-carrier protein] + proton + Nicotinamide adenine dinucleotide phosphate - reduced <-> (R)-3-Hydroxydodecanoyl-[acyl-carrier protein] + Nicotinamide adenine dinucleotide phosphate  (cytosol)
   Genes: 537971.5.peg.1398 or 537971.5.peg.1613 or 537971.5.peg.1617 or 537971.5.peg.1792 or 537971.5.peg.389

121. 3-hydroxyacyl-[acyl-carrier-protein] dehydratase (n-C12:0), EC 2.3.1.-, 2.3.1.85, 2.3.1.86
   (R)-3-Hydroxydodecanoyl-[acyl-carrier protein] -> Water + trans-Dodec-2-enoyl-[acyl-carrier protein]  (cytosol)
   Genes: 537971.5.peg.328 or (537971.5.peg.386 and 537971.5.peg.387)

122. enoyl-[acyl-carrier-protein] reductase (NADH) (n-C12:0), EC 2.3.1.-
   proton + Nicotinamide adenine dinucleotide - reduced + trans-Dodec-2-enoyl-[acyl-carrier protein] -> Dodecanoyl-ACP (n-C12:0ACP) + Nicotinamide adenine dinucleotide  (cytosol)
   Genes: 537971.5.peg.171

Genes: 537971.5.peg.328, 537971.5.peg.386, 537971.5.peg.387, 537971.5.peg.1398, 537971.5.peg.1613, 537971.5.peg.1617, 537971.5.peg.1792, 537971.5.peg.389, 537971.5.peg.1616, 537971.5.peg.1794, 537971.5.peg.948, 537971.5.peg.1740, 537971.5.peg.171, 537971.5.peg.393

Subsystem: Fatty acid synthesis